One subsystem of Path2Models BMID000000140704, a genome-scale metabolic model of Mycobacterium sp. (strain MCS): 26 reactions and 48 genes.
The model assigns no subsystems; reactions are grouped by the KEGG pathway of their KEGG reaction, so a group may be only a fragment of its pathway. Arrows are two-way because the pipeline did not curate directions.

1. oxalosuccinate carboxy-lyase (2-oxoglutarate-forming), EC 1.1.1.41, 1.1.1.42, 4.1.1.-
   H(+) + oxalatosuccinate(3-) <=> CO(2) + 2-oxoglutarate  (intracellular)
   Genes: Mmcs_1209 or MetaCyc_GHQ8_1218_MONOMER

2. 2-oxoglutarate:ferredoxin oxidoreductase (decarboxylating), EC 1.2.7.3
   2 H(+) + CO(2) + 2 reduced ferredoxin + succinyl-CoA(5-) <=> CoA + 2 oxidized ferredoxin + 2-oxoglutarate  (intracellular)
   Genes: Mmcs_3566 or Mmcs_3567 or Mmcs_0631 or Mmcs_1249 or Mmcs_3313

3. Isocitrate:NAD+ oxidoreductase (decarboxylating), EC 1.1.1.286, 1.1.1.41
   NAD(+) + isocitrate(3-) <=> NADH(2-) + CO(2) + 2-oxoglutarate  (intracellular)
   Genes: Mmcs_1209

4. R00621, EC 1.2.4.2
   2 H(+) + 2-oxoglutarate + Thiamine diphosphate <=> CO(2) + 3-Carboxy-1-hydroxypropyl-ThPP  (intracellular)
   Genes: Mmcs_0631 or Mmcs_1249 or Mmcs_3313 or Mmcs_3566 or Mmcs_3567

5. R03316, EC 1.2.4.2
   [Dihydrolipoyllysine-residue succinyltransferase] S-succinyldihydrolipoyllysine + Thiamine diphosphate <=> 3-Carboxy-1-hydroxypropyl-ThPP + Enzyme N6-(lipoyl)lysine  (intracellular)
   Genes: Mmcs_0631 or Mmcs_1249 or Mmcs_3313 or Mmcs_3566 or Mmcs_3567

6. R03270, EC 1.2.4.1
   H(+) + [Dihydrolipoyllysine-residue acetyltransferase] S-acetyldihydrolipoyllysine + Thiamine diphosphate <=> 2-Hydroxyethyl-ThPP + Enzyme N6-(lipoyl)lysine  (intracellular)
   Genes: Mmcs_1091 or Mmcs_1092 or Mmcs_3362 or Mmcs_3625 or Mmcs_3626 or Mmcs_0631 or Mmcs_1093 or Mmcs_1249 or Mmcs_3624

7. pyruvate:thiamin diphosphate acetaldehydetransferase (decarboxylating), EC 1.2.4.1, 2.2.1.6, 4.1.1.1
   H(+) + H(+) + pyruvate + Thiamine diphosphate <=> CO(2) + 2-Hydroxyethyl-ThPP  (intracellular)
   Genes: Mmcs_1091 or Mmcs_1092 or Mmcs_3362 or Mmcs_3625 or Mmcs_3626 or Mmcs_1906 or Mmcs_1907 or Mmcs_0631 or Mmcs_1093 or Mmcs_1249 or Mmcs_3624 or MetaCyc_GHQ8_3392_MONOMER or MetaCyc_GHQ8_1100_MONOMER or MetaCyc_GHQ8_3661_MONOMER

8. GTP:oxaloacetate carboxy-lyase (adding GTP;phosphoenolpyruvate-forming), EC 4.1.1.32
   H(+) + oxaloacetate + GTP <=> CO(2) + GDP(2-) + phosphoenolpyruvate  (intracellular)
   Genes: Mmcs_0176 or Mmcs_2408 or MetaCyc_GHQ8_179_MONOMER

9. ITP:oxaloacetate carboxy-lyase (adding ITP; phosphoenolpyruvate-forming), EC 4.1.1.32, 4.1.1.49
   H(+) + CO(2) + phosphoenolpyruvate + IDP <=> ITP(3-) + oxaloacetate  (intracellular)
   Genes: Mmcs_0176 or Mmcs_2408

10. Succinate:CoA ligase (IDP-forming), EC 6.2.1.4
   H(+) + phosphate + IDP + succinyl-CoA(5-) <=> CoA + succinate(2-) + ITP(3-)  (intracellular)
   Genes: Mmcs_4326 or Mmcs_4327

11. Succinate:CoA ligase (ADP-forming), EC 6.2.1.4, 6.2.1.5
   ADP + phosphate + succinyl-CoA(5-) <=> CoA + succinate(2-) + ATP  (intracellular)
   Genes: Mmcs_4326 or Mmcs_4327

12. Succinate:CoA ligase (GDP-forming), EC 6.2.1.4
   H(+) + CoA + succinate(2-) + GTP <=> GDP(2-) + phosphate + succinyl-CoA(5-)  (intracellular)
   Genes: Mmcs_4326 or Mmcs_4327

13. succinyl-CoA:enzyme N6-(dihydrolipoyl)lysine S-succinyltransferase, EC 2.3.1.61
   dihydrolipoylprotein + succinyl-CoA(5-) <=> CoA + [Dihydrolipoyllysine-residue succinyltransferase] S-succinyldihydrolipoyllysine  (intracellular)
   Genes: Mmcs_3313 or Mmcs_0631 or Mmcs_1249 or Mmcs_3566 or Mmcs_3567

14. Succinate:ubiquinone oxidoreductase, EC 1.3.5.1
   succinate(2-) + Ubiquinone <=> Ubiquinol + fumarate(2-)  (intracellular)
   Genes: Mmcs_0252 or Mmcs_0253 or Mmcs_1227 or Mmcs_1228 or Mmcs_1229 or Mmcs_1230

15. (S)-malate hydro-lyase (fumarate-forming), EC 4.2.1.2
   H2O + fumarate(2-) <=> (S)-malate  (intracellular)
   Genes: Mmcs_4122 or MetaCyc_GHQ8_4164_MONOMER

16. (S)-malate:NAD+ oxidoreductase, EC 1.1.1.299, 1.1.1.37, 1.1.1.38
   H(+) + NADH(2-) + oxaloacetate <=> NAD(+) + (S)-malate  (intracellular)
   Genes: MetaCyc_GHQ8_385_MONOMER

17. enzyme N6-(dihydrolipoyl)lysine:NAD+ oxidoreductase, EC 1.8.1.4
   H(+) + NADH(2-) + Enzyme N6-(lipoyl)lysine <=> dihydrolipoylprotein + NAD(+)  (intracellular)
   Genes: Mmcs_0631 or Mmcs_1249 or Mmcs_3313 or Mmcs_3566 or Mmcs_3567 or Mmcs_1976 or Mmcs_1091 or Mmcs_1092 or Mmcs_1093 or Mmcs_3362 or Mmcs_3624 or Mmcs_3625 or Mmcs_3626

18. acetyl-CoA:enzyme N6-(dihydrolipoyl)lysine S-acetyltransferase, EC 2.3.1.12
   dihydrolipoylprotein + acetyl-CoA(4-) <=> CoA + [Dihydrolipoyllysine-residue acetyltransferase] S-acetyldihydrolipoyllysine  (intracellular)
   Genes: Mmcs_1093 or Mmcs_3624 or Mmcs_0631 or Mmcs_1091 or Mmcs_1092 or Mmcs_1249 or Mmcs_3362 or Mmcs_3625 or Mmcs_3626

19. acetyl-CoA:oxaloacetate C-acetyltransferase (thioester-hydrolysing), EC 2.3.3.1, 2.3.3.3, 4.1.3.7
   H2O + acetyl-CoA(4-) + oxaloacetate <=> H(+) + CoA + citrate  (intracellular)
   Genes: Mmcs_4456 or Mmcs_4459 or Mmcs_3627 or Mmcs_3986 or Mmcs_5204 or MetaCyc_GHQ8_4502_MONOMER or MetaCyc_GHQ8_4505_MONOMER

20. citrate hydro-lyase (cis-aconitate-forming), EC 4.2.1.3, 4.2.1.4
   H2O + cis-aconitate(3-) <=> citrate  (intracellular)
   Genes: Mmcs_2449 or MetaCyc_GHQ8_2467_MONOMER

21. acetyl-CoA:oxaloacetate C-acetyltransferase [(pro-S)-carboxymethyl-forming, ADP-phosphorylating], EC 2.3.3.8, 4.1.3.6
   CoA + citrate + ATP <=> acetyl-CoA(4-) + oxaloacetate + ADP + phosphate  (intracellular)
   Genes: Mmcs_4456 or Mmcs_4459 or Mmcs_3627 or Mmcs_3986 or Mmcs_5204

22. pyruvate:ferredoxin 2-oxidoreductase (CoA-acetylating), EC 1.2.7.-, 1.2.7.1
   H(+) + CO(2) + reduced ferredoxin + acetyl-CoA(4-) <=> CoA + oxidized ferredoxin + pyruvate  (intracellular)
   Genes: Mmcs_0631 or Mmcs_1091 or Mmcs_1092 or Mmcs_1093 or Mmcs_1249 or Mmcs_3362 or Mmcs_3624 or Mmcs_3625 or Mmcs_3626 or Mmcs_4865

23. Pyruvate:carbon-dioxide ligase (ADP-forming), EC 6.4.1.1
   pyruvate + ATP + bicarbonate <=> H(+) + oxaloacetate + ADP + phosphate  (intracellular)
   Genes: Mmcs_1943 or Mmcs_4307 or MetaCyc_GHQ8_1957_MONOMER or MetaCyc_GHQ8_4352_MONOMER

24. ATP:oxaloacetate carboxy-lyase (transphosphorylating;phosphoenolpyruvate-forming), EC 4.1.1.49
   CO(2) + ADP + phosphoenolpyruvate <=> ATP + oxaloacetate  (intracellular)
   Genes: Mmcs_0176 or Mmcs_2408

25. Isocitrate:NADP+ oxidoreductase, EC 1.1.1.42
   H(+) + oxalatosuccinate(3-) + NADPH <=> NADP(+) + isocitrate(3-)  (intracellular)
   Genes: Mmcs_1209

26. isocitrate hydro-lyase (cis-aconitate-forming), EC 4.2.1.3
   H2O + cis-aconitate(3-) <=> isocitrate(3-)  (intracellular)
   Genes: Mmcs_2449

Subsystem: Citrate cycle (TCA cycle)